# phospholipid biosynthesis (CL(14:0(3-OH)/16:1(9Z)/14:0(3-OH)/16:1(9Z))) (PW001939)

Organism: Escherichia coli K-12 MG1655
Source: ECMDB

## Proteins
1-acyl-sn-glycerol-3-phosphate acyltransferase (plsC, b3018, P26647); Acyl carrier protein (acpP, b1094, P0A6A8); CDP-diacylglycerol--glycerol-3-phosphate 3-phosphatidyltransferase (pgsA, b1912, P0ABF8); Cardiolipin synthase (cls, b1249, P0A6H8); Glycerol-3-phosphate acyltransferase (plsB, b4041, P0A7A7); Glycerol-3-phosphate dehydrogenase [NAD(P)+] (gpsA, b3608, P0A6S7); Phosphatidate cytidylyltransferase (cdsA, b0175, P0ABG1); Phosphatidylglycerophosphatase A (pgpA, b0418, P18200); Phosphatidylglycerophosphatase B (pgpB, b1278, P0A924); Putative cardiolipin synthase ybhO (ybhO, b0789, P0AA84)

## Metabolites
CDP-DG(14:0(3-OH)/16:1(9Z)); CL(14:0(3-OH)/16:1(9Z)/14:0(3-OH)/16:1(9Z)); Coenzyme A; Cytidine monophosphate; Cytidine triphosphate; DG(14:0(3-OH)/16:1(9Z)/0:0); DG(19:1(9Z)/18:1(9Z)/0:0); Dihydroxyacetone phosphate; Glycerol; Glycerol 3-phosphate; Hydrogen ion; LPA(18:1(9Z)/0:0); NADP; NADPH; Octadecenoyl-CoA (N-C18:1CoA); PG(14:0(3-OH)/16:1(9Z)); PGP(14:0(3-OH)/16:1(9Z)); Phosphate; Pyrophosphate; Stearoyl-CoA; Water

## Reactions of these enzymes among the pathway's metabolites
1. Dihydroxyacetone phosphate + Hydrogen Ion + NADPH => NADP + Glycerol 3-phosphate; enzyme: Glycerol-3-phosphate dehydrogenase [NAD(P)+] (gpsA)
2. 2 DG(14:0(3-OH)/16:1(9Z)/0:0) + Cytidine triphosphate + Hydrogen Ion => 2 CDP-DG(14:0(3-OH)/16:1(9Z)) + Pyrophosphate; enzyme: Phosphatidate cytidylyltransferase (cdsA)
3. 2 CDP-DG(14:0(3-OH)/16:1(9Z)) + Glycerol 3-phosphate => 2 PGP(14:0(3-OH)/16:1(9Z)) + Cytidine monophosphate + Hydrogen Ion; enzyme: CDP-diacylglycerol--glycerol-3-phosphate 3-phosphatidyltransferase (pgsA)
4. 2 PGP(14:0(3-OH)/16:1(9Z)) + Water => 2 PG(14:0(3-OH)/16:1(9Z)) + Phosphate; enzyme: Phosphatidylglycerophosphatase A (pgpA), Phosphatidylglycerophosphatase B (pgpB)
5. 2 PG(14:0(3-OH)/16:1(9Z)) => Glycerol + CL(14:0(3-OH)/16:1(9Z)/14:0(3-OH)/16:1(9Z)); enzyme: Cardiolipin synthase (cls), Putative cardiolipin synthase ybhO (ybhO)